AGORA2 Salmonella enterica subsp enterica serovar Enteritidis str 77 2659: Terpenoid backbone biosynthesis
Organism: Salmonella enterica subsp enterica serovar Enteritidis str 77 2659
15 reactions and 9 genes.

1. 1-deoxy-D-xylulose 5-phosphate synthase (DXPS), EC 4.1.3.37
   Glyceraldehyde 3-phosphate + proton + Pyruvate => Carbon dioxide + 1-deoxy-D-xylulose 5-phosphate  (cytosol)
   Genes: 926035.3.4551.peg

2. 1-deoxy-D-xylulose reductoisomerase, reversible (DXPRIr), EC 1.1.1.267
   1-deoxy-D-xylulose 5-phosphate + proton + Nicotinamide adenine dinucleotide phosphate - reduced <=> 2-C-methyl-D-erythritol 4-phosphate + Nicotinamide adenine dinucleotide phosphate  (cytosol)
   Genes: SEEE2659_RS34170

3. 2-C-methyl-D-erythritol 4-phosphate cytidylyltransferase (MEPCT), EC 2.7.7.60
   2-C-methyl-D-erythritol 4-phosphate + CTP + proton => 4-(cytidine 5-diphospho)-2-C-methyl-D-erythritol + Diphosphate  (cytosol)
   Genes: SEEE2659_RS34830

4. 4-(cytidine 5-diphospho)-2-C-methyl-D-erythritol kinase (CDPMEK), EC 2.7.1.148
   4-(cytidine 5-diphospho)-2-C-methyl-D-erythritol + ATP => 2-phospho-4-(cytidine 5-diphospho)-2-C-methyl-D-erythritol + ADP + proton  (cytosol)
   Genes: SEEE2659_RS32265

5. 2-C-methyl-D-erythritol 2,4-cyclodiphosphate synthase (MECDPS), EC 4.6.1.12
   2-phospho-4-(cytidine 5-diphospho)-2-C-methyl-D-erythritol => 2-C-methyl-D-erythritol 2,4-cyclodiphosphate + CMP  (cytosol)
   Genes: SEEE2659_RS34825

6. 2C-methyl-D-erythritol 2,4 cyclodiphosphate dehydratase (MECDPDH2), EC 1.17.7.1
   2-C-methyl-D-erythritol 2,4-cyclodiphosphate + Nicotinamide adenine dinucleotide - reduced => 1-hydroxy-2-methyl-2-(E)-butenyl 4-diphosphate + Water + Nicotinamide adenine dinucleotide  (cytosol)
   Genes: SEEE2659_RS25660

7. 1-hydroxy-2-methyl-2-(E)-butenyl 4-diphosphate reductase (dmpp) (DMPPS), EC 1.17.1.2
   1-hydroxy-2-methyl-2-(E)-butenyl 4-diphosphate + proton + Nicotinamide adenine dinucleotide - reduced => Dimethylallyl diphosphate + Water + Nicotinamide adenine dinucleotide  (cytosol)
   Genes: SEEE2659_RS27190

8. 4-hydroxy-3-methylbut-2-enyl diphosphate reductase (NADP), reversible (DMPPS2r), EC 1.17.1.2
   1-hydroxy-2-methyl-2-(E)-butenyl 4-diphosphate + proton + Nicotinamide adenine dinucleotide phosphate - reduced <=> Dimethylallyl diphosphate + Water + Nicotinamide adenine dinucleotide phosphate  (cytosol)
   Genes: SEEE2659_RS27190

9. 1-hydroxy-2-methyl-2-(E)-butenyl 4-diphosphate reductase (ipdp) (IPDPS), EC 1.17.1.2
   1-hydroxy-2-methyl-2-(E)-butenyl 4-diphosphate + proton + Nicotinamide adenine dinucleotide - reduced => Water + Isopentenyl diphosphate + Nicotinamide adenine dinucleotide  (cytosol)
   Genes: SEEE2659_RS27190

10. geranylgeranyltranstransferase (GGTT), EC 2.5.1.81
   2-trans,6-trans,10-trans-geranylgeranyl diphosphate(3-) + Isopentenyl diphosphate => all-trans-Pentaprenyl diphosphate + Diphosphate  (cytosol)
   Genes: SEEE2659_RS36700

11. trans-pentaprenyltranstransferase (PPTT), EC 2.5.1.90
   Isopentenyl diphosphate + all-trans-Pentaprenyl diphosphate => all-trans-Hexaprenyl diphosphate + Diphosphate  (cytosol)
   Genes: SEEE2659_RS36700

12. trans-hexaprenyltranstransferase (HEXTT), EC 2.5.1.30
   all-trans-Hexaprenyl diphosphate + Isopentenyl diphosphate => all-trans-Heptaprenyl diphosphate + Diphosphate  (cytosol)
   Genes: SEEE2659_RS36700

13. all-trans-Heptaprenyltransferase (HETT), EC 2.5.1.90
   all-trans-Heptaprenyl diphosphate + Isopentenyl diphosphate => all-trans-Octaprenyl diphosphate + Diphosphate  (cytosol)
   Genes: SEEE2659_RS36700

14. isopentenyl-diphosphateNAD(P)+ oxidoreductase (IPDPS2), EC 1.17.1.2
   1-hydroxy-2-methyl-2-(E)-butenyl 4-diphosphate + proton + Nicotinamide adenine dinucleotide phosphate - reduced => Water + Isopentenyl diphosphate + Nicotinamide adenine dinucleotide phosphate  (cytosol)
   Genes: SEEE2659_RS27190

15. solanesyl-diphosphate:4-hydroxybenzoate nonaprenyltransferase (SDPNPT)
   4-hydroxybenzoate + all-trans-Nonaprenyl diphosphate; solanesyl diphosphate <=> Nonaprenyl-4-hydroxybenzoate + Diphosphate  (cytosol)
   Genes: SEEE2659_RS30195